Valine, leucine and isoleucine degradation in an organism or community that the file does not name
Subsystem of SRR9220222.asm1 (Gibbons-Lab/2021_microbiome_course_data), a genome-scale metabolic model of an organism or community that the file does not name. It holds 12 reactions and 17 genes.
The model file names no subsystems; reactions are grouped by the subsystem or pathway that their identifiers have in BiGG, VMH, KEGG or MetaCyc, so a group may be only a fragment of its pathway.

1. Methylcrotonoyl-CoA carboxylase, EC 6.4.1.4
   3-Methylbut-2-enoyl-CoA + ATP + Bicarbonate → 3-Methylglutaconyl-CoA + ADP + H+ + Phosphate  (cytosol)
   Genes: k141_165_19

2. Methylglutaconyl-CoA hydratase, EC 4.2.1.18
   3-Methylglutaconyl-CoA + H2O ⇌ Hydroxymethylglutaryl CoA  (cytosol)
   Genes: k141_123_78 or k141_141_5

3. MCTC_1
   3-Methylbut-2-enoyl-CoA + ATP + Bicarbonate → 3-Methylglutaconyl-CoA + ADP + Phosphate + H+  (cytosol)
   Genes: k141_120_61

4. 2-oxoisovalerate dehydrogenase (acylating; 4-methyl-2-oxopentaoate), EC 1.2.1.25
   4-Methyl-2-oxopentanoate + CoA + NAD+ ⇌ CO2 + Isovaleryl-CoA + NADH  (cytosol)
   Genes: (k141_214_28 and k141_225_3) or (k141_225_3 and k141_297_22) or (k141_297_21 and k141_297_22)

5. 2-oxoisovalerate dehydrogenase (acylating; 3-methyl-2-oxobutanoate), EC 1.2.1.25
   3-Methyl-2-oxobutanoate + CoA + NAD+ → CO2 + Isobutyryl-CoA + NADH  (cytosol)
   Genes: (k141_214_28 and k141_225_3) or (k141_225_3 and k141_297_22) or (k141_297_21 and k141_297_22)

6. R02661
   FAD + Isobutyryl-CoA ⇌ 2-Methylprop-2-enoyl-CoA + FADH2  (cytosol)
   Genes: k141_258_1

7. 3-hydroxyacyl-CoA dehydratase (3-hydroxyisobutyryl-CoA) (mitochondria), EC 4.2.1.17
   2-Methylprop-2-enoyl-CoA + H2O → (S)-3-Hydroxyisobutyryl-CoA  (cytosol)
   Genes: k141_123_78 or k141_141_5 or k141_312_75

8. 2-oxoisovalerate dehydrogenase (acylating; 3-methyl-2-oxopentanoate), EC 1.2.1.25
   (S)-3-Methyl-2-oxopentanoate + CoA + NAD+ → 2-Methylbutanoyl-CoA + CO2 + NADH  (cytosol)
   Genes: (k141_214_28 and k141_225_3) or (k141_225_3 and k141_297_22) or (k141_297_21 and k141_297_22)

9. 2-oxoisovalerate dehydrogenase (acylating; 3-methyl-2-oxopentanoate), EC 1.3.99.3
   2-Methylbutanoyl-CoA + FAD → Trans-2-Methylbut-2-enoyl-CoA + FADH2  (cytosol)
   Genes: k141_258_1

10. 2 Methylprop 2 enoyl CoA  2 Methylbut 2 enoyl CoA, EC 4.2.1.17
   Trans-2-Methylbut-2-enoyl-CoA + H2O → (S)-3-Hydroxy-2-methylbutyryl-CoA  (cytosol)
   Genes: k141_123_78 or k141_141_5 or k141_24_6 or k141_312_75

11. 3 hydroxyacyl CoA dehydrogenase  2 Methylacetoacetyl CoA, EC 1.1.1.178, 1.1.1.35
   (S)-3-Hydroxy-2-methylbutyryl-CoA + NAD+ ⇌ 2-Methyl-3-acetoacetyl-CoA + H+ + NADH  (cytosol)
   Genes: k141_120_91 or k141_238_52 or k141_51_1

12. 2-Methylacetyl-CoA thiolase, EC 2.3.1.16, 2.3.1.9
   2-Methyl-3-acetoacetyl-CoA + CoA → Acetyl-CoA + Propanoyl-CoA  (cytosol)
   Genes: k141_120_90 or k141_123_158 or k141_123_34